AGORA2 Blautia nov ERR2230116: Plant polysaccharide degradation
Organism: Blautia nov ERR2230116
6 reactions and 9 genes.

1. arabinotriose arabinosidase (ARABASE3e), EC 3.2.1.55
   Arabinotriose + 2 H2O => 3 L-arabinose  (extracellular space)
   Genes: ERR2230116.contigs.RAST.CDS.472
   MetaNetX MNXR80461

2. a-galactosidase (stachyose) (STYSGH), EC 3.2.1.22
   H2O + Stachyose <=> D-Galactose + Raffinose  (cytosol)
   Genes: ERR2230116.contigs.RAST.CDS.2830 or ERR2230116.contigs.RAST.CDS.118 or ERR2230116.contigs.RAST.CDS.2484 or ERR2230116.contigs.RAST.CDS.1672 or ERR2230116.contigs.RAST.CDS.2482
   MetaNetX MNXR35877

3. Raffinose galactohydrolase (RAFGH), EC 3.2.1.22
   H2O + Raffinose => D-Galactose + Sucrose  (cytosol)
   Genes: ERR2230116.contigs.RAST.CDS.2830 or ERR2230116.contigs.RAST.CDS.2482 or ERR2230116.contigs.RAST.CDS.2484 or ERR2230116.contigs.RAST.CDS.1672 or ERR2230116.contigs.RAST.CDS.118
   MetaNetX MNXR32322

4. sucrose hydrolyzing enzyme (SUCR), EC 3.2.1.26
   H2O + Sucrose => D-Fructose + D-glucose  (cytosol)
   Genes: ERR2230116.contigs.RAST.CDS.763 or ERR2230116.contigs.RAST.CDS.3413
   MetaNetX MNXR93687

5. raffinose hydrolyzing enzyme (RAFH), EC 3.2.1.26
   H2O + Raffinose => D-Fructose + Melibiose  (cytosol)
   Genes: ERR2230116.contigs.RAST.CDS.602
   MetaNetX MNXR84097

6. a-galactosidase (melibiose) (GALS3), EC 3.2.1.22
   H2O + Melibiose => D-Galactose + D-glucose  (cytosol)
   Genes: ERR2230116.contigs.RAST.CDS.2484 or ERR2230116.contigs.RAST.CDS.118 or ERR2230116.contigs.RAST.CDS.1672 or ERR2230116.contigs.RAST.CDS.2482 or ERR2230116.contigs.RAST.CDS.2830
   MetaNetX MNXR93706

Genes: ERR2230116.contigs.RAST.CDS.472, ERR2230116.contigs.RAST.CDS.2484, ERR2230116.contigs.RAST.CDS.118, ERR2230116.contigs.RAST.CDS.1672, ERR2230116.contigs.RAST.CDS.2482, ERR2230116.contigs.RAST.CDS.2830, ERR2230116.contigs.RAST.CDS.602, ERR2230116.contigs.RAST.CDS.763, ERR2230116.contigs.RAST.CDS.3413